SRR9220233.asm1 (Gibbons-Lab/2021_microbiome_course_data): Butanoate metabolism
Organism: an organism or community that the file does not name
12 reactions and 10 genes.
The model file names no subsystems; reactions are grouped by the subsystem or pathway that their identifiers have in BiGG, VMH, KEGG or MetaCyc, so a group may be only a fragment of its pathway.

1. Alcohol dehydrogenase (butanol) NADP depnedent (ALCD4y), EC 1.1.1.-, 1.1.1.1, 1.1.1.188, 1.1.1.2, 1.1.1.21
   Butanol + NADP+ → Butanal + H+ + NADPH  (cytosol)
   Genes: k141_20_171
   KEGG R03545; MetaNetX MNXR95729

2. Butanol synthase (BTS), EC 1.1.1.-
   Butanal + H+ + NADH ⇌ 1-Butanol + NAD+  (cytosol)
   Genes: k141_12_188 or k141_12_483 or k141_20_171
   Rhea 33199, 33200; KEGG R03544; MetaNetX MNXR95728

3. Butanol synthase (NADPH) (BTS_nadph), EC 1.1.1.-, 1.1.1.1, 1.1.1.188, 1.1.1.2, 1.1.1.21
   Butanal + H+ + NADPH → 1-Butanol + NADP+  (cytosol)
   Genes: k141_20_171 or k141_20_84
   KEGG R03545; MetaNetX MNXR95729

4. 3-HYDROXYBUTYRATE-DEHYDROGENASE-RXN (BDH), EC 1.1.1.30
   (R)-3-Hydroxybutanoate + NAD+ ⇌ Acetoacetate + H+ + NADH  (cytosol)
   Genes: k141_12_316
   Rhea 20521, 20522; KEGG R01361; MetaNetX MNXR96232

5. BNOCA
   Butanoyl-CoA + H+ + NADPH → Butanal + CoA + NADP+  (cytosol)
   Genes: k141_20_171

6. Butyryl-coA reductase (NADH) (BTCOARx), EC 1.2.1.10, 1.2.1.57, 1.2.1.87
   Butanoyl-CoA + H+ + NADH → Butanal + CoA + NAD+  (cytosol)
   Genes: k141_20_171
   Rhea 22968, 22969; KEGG R01172; MetaNetX MNXR96320

7. R R  butanediol dehydrogenase (BTDD_RR), EC 1.1.1.4
   R R 2 3 Butanediol + NAD+ ⇌ R Acetoin + H+ + NADH  (cytosol)
   Genes: k141_20_173
   MetaNetX MNXR96327

8. 3-Hydroxybutanoyl-CoA:NADP+ oxidoreductase (HBCO_nadp), EC 1.1.1.157, 1.1.1.35
   Acetoacetyl-CoA + H+ + NADPH ⇌ (S)-3-Hydroxybutanoyl-CoA + NADP+  (cytosol)
   Genes: k141_12_239
   Rhea 16197, 16198; KEGG R01976; MetaNetX MNXR100565

9. HCO3 equilibration reaction (HCO3E), EC 4.2.1.1
   CO2 + H2O ⇌ H+ + Bicarbonate  (cytosol)
   Genes: k141_20_493 (can also be spontaneous)
   Rhea 10748, 10749; KEGG R00132, R10092; MetaNetX MNXR100482

10. HMGL_2
   Hydroxymethylglutaryl CoA → Acetoacetate + Acetyl-CoA  (cytosol)
   Genes: k141_12_239

11. AAAN
   Acetaldehyde + Acetyl-CoA + H+ + NADH ⇌ S-acetoin + CoA + NAD+  (cytosol)
   Genes: k141_12_531

12. Phosphate butyryltransferase (PBUTT), EC 2.3.1.19
   Butanoyl-CoA + Phosphate ⇌ Butanoyl phosphate + CoA  (cytosol)
   Genes: k141_12_251
   Rhea 20892, 20893; KEGG R01174; MetaNetX MNXR102390